One subsystem of Model Exported from COBRA Toolbox (emilpaulitz/PCM), a genome-scale metabolic model of Arabidopsis thaliana: 15 reactions and 1 gene.

1. PigmentPool (biomass)
   0.1305 beta-Carotene + [PR010401] Chlorophyll_a + 0.3212 [PR010401] Chlorophyll_b + 0.0112 Zeaxanthin + 0.0112 Antheraxanthin + 0.1497 Lutein + 0.0596 neoxanthin + 0.0112 Violaxanthin + 0.1 epsilon-Carotene + 0.1 7,8-Dihydro-beta-carotene + 0.1 (3Z)-Phytochromobilin → Pigments  (chloroplast)

2. BiomassRxn (biomass)
   5 H2O, water + 10 Adenosine 5-triphosphate + NAD+ + 6 NADPH + 2.5 O2, oxygen + Glucose + 5 H+, proton + Pigments + Proteins + Lipid + Starch, X+5 glucose units + Secondary metabolites and precursors prod. in chloroplast + Nucleotides lump metabolite → 5 NADP+ + 10 Adenosine 5-diphosphate + 10 Orthophosphate  (chloroplast)

3. ProteinPool (biomass)
   0.252 L-Glutamyl-tRNA(Glu) + 0.301 L-Alanyl-tRNA + 0.262 L-Arginyl-tRNA(Arg) + 0.073 L-Cysteinyl-tRNA(Cys) + 0.267 Glycyl-tRNA(Gly) + 0.341 L-Seryl-tRNA(Ser) + 0.225 L-Lysyl-tRNA + 0.094 L-Methionyl-tRNA + 0.162 L-Asparaginyl-tRNA(Asn) + 0.194 L-Isoleucyl-tRNA(Ile) + 0.257 L-Valyl-tRNA(Val) + 0.209 L-Aspartyl-tRNA(Asp) + 0.105 L-Tyrosyl-tRNA(Tyr) + 0.502 L-Tryptophanyl-tRNA(Trp) + 0.122 L-Prolyl-tRNA(Pro) + 0.147 Glutaminyl-tRNA + 0.094 L-Histidyl-tRNA(His) + 0.377 L-Leucyl-tRNA + 0.156 L-Phenylalanyl-tRNA(Phe) + 0.192 L-Threonyl-tRNA(Thr) → 0.252 tRNA(Glu) + Proteins + 0.301 tRNA(Ala) + 0.262 tRNA(Arg) + 0.073 tRNA(Cys) + 0.267 tRNA(Gly) + 0.341 tRNA(Ser) + 0.225 tRNA(Lys) + 0.094 tRNA(Met) + 0.162 tRNA(Asn) + 0.194 tRNA(Ile) + 0.257 tRNA(Val) + 0.209 tRNA(Asp) + 0.105 tRNA(Tyr) + 0.502 tRNA(Trp) + 0.122 tRNA(Pro) + 0.147 tRNA(Gln) + 0.094 tRNA(His) + 0.377 tRNA(Leu) + 0.156 tRNA(Phe) + 0.192 tRNA(Thr)  (chloroplast)

4. Magnesium Exchange
   Magnesium_cation [cytosol] ⇌ Magnesium_cation [chloroplast]

5. Convert general glucose to alpha-glucose
   Glucose → alpha-D-Glucose  (chloroplast)

6. Convert general glucose to beta-glucose
   Glucose → beta-D-Glucose  (chloroplast)

7. ATP pyrophosphohydrolase, EC 3.1.4.1, 3.6.1.8, 3.6.1.9
   H2O, water + Adenosine 5-triphosphate → Diphosphate, Pyrophosphate + Adenosine 5-monophosphate + H+, proton  (chloroplast)

8. NADPH:NAD+ oxidoreductase, EC 1.6.1.1, 1.6.1.2, 1.6.1.3
   NAD+ + NADPH ⇌ NADH + NADP+  (chloroplast)

9. nucelotidePool (biomass)
   0.31 dATP + 0.18 dGTP + 0.16 dTTP + 0.19 dCTP + 0.16 dUTP ⇌ Nucleotides lump metabolite  (chloroplast)

10. Pool for B6 vitamers
   Pyridoxamine phosphate + Pyridoxal phosphate + Pyridoxine phosphate + Pyridoxine + Pyridoxal + Pyridoxamine ⇌ B6 vitamers  (chloroplast)
   Genes: PSEUDO

11. precursorPool (biomass)
   0.1 Glutathione [chloroplast] + 0.1 5,6,7,8-Tetrahydrofolate [chloroplast] + 0.1 Geranyl_diphosphate [chloroplast] + 0.1 Geranylgeranyl_diphosphate [chloroplast] + 0.1 Tetrahydropteroyltri-L-glutamate [chloroplast] + 0.1 Plastoquinone-9 [chloroplast] + 0.1 Xanthoxin [cytosol] + 0.1 4-Aminobenzoate; p-ABA [cytosol] + 0.1 trans-Zeatin riboside [cytosol] + 0.1 FMN; Riboflavin-5-phosphate [chloroplast] + 0.1 FAD; Flavin adenine dinucleotide [chloroplast] + 0.1 Riboflavin [cytosol] + 0.1 Thiamin monophosphate [chloroplast] + 0.1 S-Sulfo-L-cysteine [chloroplast] + 0.1 Phylloquinone [chloroplast] + 0.1 Isoprene [chloroplast] + 0.1 Isochorismate [cytosol] + 0.1 Strigol [cytosol] + 0.1 ent-Kaurene [cytosol] + 0.1 alpha-Tocopherol [cytosol] + B6 vitamers [chloroplast] + 0.1 Melatonin precursor export pseudo metabolite [chloroplast] ⇌ Secondary metabolites and precursors prod. in chloroplast [chloroplast]

Boundary reactions, chloroplast, leaves the system: H+, proton; H2O, water; (2E,4E,6E)-7-Hydroxy-4-methylhepta-2,4,6-trienal; beta-Ionone.

Subsystem: pseudo reaction